SRR9275399.asm1 (Gibbons-Lab/2021_microbiome_course_data): Exchange and demand reactions
Organism: an organism or community that the file does not name
265 reactions.

Boundary reactions, cytosol, leaves the system: 2-Octaprenyl-6-hydroxyphenol; P-Cresol; 4-Hydroxy-benzyl alcohol; S-Adenosyl-4-methylthio-2-oxobutanoate; Siroheme.

Boundary reactions, extracellular space, both ways: (S)-Propane-1,2-diol; 2',3'-Cyclic AMP; 2',3'-Cyclic CMP; 2',3'-Cyclic GMP; 2',3'-Cyclic UMP; 2,5-diketo-D-gluconate; 2-Aminoethylphosphonate; 2-Dehydro-D-gluconate; N 2 methyl 3 5 dinitrophenyl 4 methyl 3 5 dinitroaniline; 2 methylpropanoic acid; 2-Phosphoglycolate; N N bis 3 5 dinitrotolyl amine; 3 AMP; 3 CMP; 3-Methylbutanoic acid; 3 methylbutanoic acid; 3 UMP; 4-Aminobutanoate; 4-Amino-5-hydroxymethyl-2-methylpyrimidine; Trans 4 Hydroxy L proline; 4 Oxopentanoate; 5'-deoxyribose; 5-Methylcytosine; L-alanine-D-glutamate-meso-2,6-diaminoheptanedioate-D-alanine; L-alanine-D-glutamate-meso-2,6-diaminoheptanedioate; L-alanine-D-glutamate; L-alanine-L-glutamate; Alpha L Arabinan; L-Cysteate; 3 hydroxyheptanoic acid; 3 Hydroxy 7 phenylheptanoic acid; 3 Hydroxy 6 phenylhexanoic acid; 3 Hydroxy 8 phenyloctanoic acid; 3 Hydroxy 5 phenylpentanoic acic; 3 Hydroxypentanoic acid; 4-aminobenzoate-glutamate; Acetaldehyde; N-Acetyl-D-glucosamine; N-Acetyl-L-glutamate; R Acetoin; Acetamide; Ala L asp L; Ala L glu L; Ala-L-Thr-L; D-Alanine; L-Alanine; Ala-Gln; Ala-His; Ala-Leu; L-alanylglycine; Alginate 5 units of D mannuronate completelly acetylated; Allantoin; N-Acetyl-D-glucosamine(anhydrous)N-Acetylmuramic acid; D Arabinose; L-Arabinose; Alpha-L-Arabinan (3 subunits); L-Arginine; L-Asparagine; L-Aspartate; Biotin; Butyrate (n-C4:0); Benzoate; Calcium; L-Carnosine; Cellobiose; Cys Gly; Choline; Choline sulfate; Citrate; Chloride; Carboxymycobactin T (R=8 carbon, final carbon is carboxyl group); CO2; Carbon monoxide; Co2+; L-Carnitine; Copper; L-Cysteine; 2,3-dihydroxybenzoate; DAMP; Decanoate (n-C10:0); DCMP; DGMP; 4,5-dihydroxy-2,3-pentanedione; DIMP C10H12N4O7P; Deoxyribose; DTMP; DUMP; 1-deoxy-D-xylulose; Enterochelin; Ethanolamine; Formaldehyde; Fe2+; Iron (Fe3+); Fe(III)dicitrate; 2-3-dihydroxybenzoylserine trimer-Fe-III; Ferrypyoverdine P putida KT2440 specific; Fe-enterobactin; Folate; D-Fructose; L-Fucose; Fumarate; Sn-Glycero-3-phosphocholine; Glycerophosphoglycerol; Glycerophosphoserine; Beta D-Galactose; D-Galactose; D Galactarate; Galactitol; D-Galacturonate; Glycolaldehyde; D-Glucose; Glucomannan (n=4 repeat units, glc beta-1,4 man); Glucomannan (n=6 repeat units, glc beta-1,4 man); D-Glucuronate; L-Glutamine; L-Glutamate; Beta-1,3/1,4-glucan (Barley, n=4, Glc beta1->3,4 Glc); Beta-1,3/1,4-glucan (Barley, n=6, Glc beta1->3,4 Glc); Gly asn L; Gly asp L; Gly-Cys; Glycine; Gly-Gln; Gly glu L; Gly-Leu; Gly-Met; Gly-Phe; Gly pro L C7H12N2O3; Gly-Tyr; Glycine betaine; Glycerol 2-phosphate; Glycerol 3-phosphate; Glycerol; Glycine-glycine-glutamine tripeptide; Reduced glutathione; Guanine; H2O; Hydrogen sulfide; H+; Hydroxylamine; Bicarbonate; L-Histidine; Heptanoate; Hexanoate (n-C6:0); Isobutanol; L-Isoleucine; Indole; Myo-Inositol; Iron bound extracellular staphyloferrin A; Iron bound extracellular staphyloferrin B.

Boundary reactions, extracellular space, both ways: Potassium; L-Lactate; Lactose; L-Leucine; Laminaribiose; L-Lysine; Lysine-glutamine-glycine tripeptide; L-Lyxose; M-Xylene; D-Malate; L-Malate; Maltose; Maltohexaose; D-Mannose; 2(alpha-D-Mannosyl)-D-glycerate; Mannotetraose; Methanol; Met L ala L C8H16N2O3S; D-Methionine; L-Methionine; 1-O-methyl-Beta-D-glucuronate; L methionine R oxide; L Methionine S oxide; L-methionine-R-sulfoxide; L-Methionine Sulfoxide; Magnesium; Manganese; Molybdate; Methanesulfonate; Nitrogen; Nicotinamide; Ammonium; Nitrite; Nitrate; Nitric oxide; O2; Octadecenoate (n-C18:1); Octanoate (n-C8:0); Ornithine; Oxalate; P-methyltoluene; Phenylacetaldehyde; Phenylethyl alcohol; Phenethylamine; L-Phenylalanine; 7 Phenylheptanoic acid; 6 Phenylhexanoic acid; Protoheme; 8 Phenyloctanoic acid; 5 phenylvaleric acid; Phosphate; Pimelate; Propanoyl phosphate; Diphosphate; Phosphonate; L-Proline; L-Prolinylglycine; O-Phospho-L-serine; Pentanoate; Putrescine; Pyoverdine P putida specific; Alpha-D-Ribose 5-phosphate; Raffinose; D-Ribose; Riboflavin C17H20N4O6; L-Rhamnose; Sulfur; Salicylate; Salmochelin-S2-Fe-III; Salmochelin-S4; Salmochelin-S4-Fe-III; Salmochelin-SX; D-Sorbitol; Selenate; D-Serine; L-Serine; Serine-glutamine-glycine tripeptide; Siroheme; Selenite; Sulfite; Sulfate; Spermidine; Staphyloferrin A; Staphyloferrin B; Succinate; Sucrose; D-tartrate; Taurine; Tetrathionate; Thiamin; L-Threonine; L-Threonine O-3-phosphate; Thymine; 2 4 6 Trinitrotoluene; Toluene; Trehalose; L-Tryptophan; L-Tyrosine; Undecaprenyl diphosphate; Undecaprenyl phosphate; UDPglucose; Uracil; Urea; L-Valine; Xanthosine 5'-phosphate; Xylotriose; D-Xylose; Xylan (4 backbone units, 1 glcur side chain); Xylobiose; Zinc.